Nucleotide salvage pathway in Klebsiella pneumoniae subsp pneumoniae WGLW1
Subsystem of AGORA2 Klebsiella pneumoniae subsp pneumoniae WGLW1, a genome-scale metabolic model of Klebsiella pneumoniae subsp pneumoniae WGLW1, version 2.01. It holds 4 reactions and 6 genes.
Reactions are grouped by the subsystem they have in other AGORA2 strains.

1. Adenine Phosphoribosyltransferase, EC 2.4.2.7, 2.4.2.8
   Adenine + 5-Phospho-alpha-D-ribose 1-diphosphate => AMP + Diphosphate  (cytoplasm)
   Genes: WP_004177230.1 or HMPREF1305_RS06275

2. Guanine Phosphoribosyltransferase, EC 2.4.2.22, 2.4.2.7, 2.4.2.8
   Guanine + 5-Phospho-alpha-D-ribose 1-diphosphate => GMP + Diphosphate  (cytoplasm)
   Genes: HMPREF1305_RS04720 or HMPREF1305_RS05280

3. Hypoxanthine Phosphoribosyltransferase (Hypoxanthine), EC 2.4.2.8
   Hypoxanthine + 5-Phospho-alpha-D-ribose 1-diphosphate => IMP + Diphosphate  (cytoplasm)
   Genes: HMPREF1305_RS04720

4. uracil phosphoribosyltransferase, EC 2.4.2.9
   5-Phospho-alpha-D-ribose 1-diphosphate + uracil => Diphosphate + UMP  (cytoplasm)
   Genes: (WP_002913827.1 or HMPREF1305_RS18765) and unknown gene

Genes: WP_004177230.1, HMPREF1305_RS06275, HMPREF1305_RS04720, HMPREF1305_RS05280, WP_002913827.1, HMPREF1305_RS18765